# Vitamin B6 metabolism - Bacillus sp. PM8313
KEGG pathway bapm00750
Organism: Bacillus sp. PM8313 (Prokaryotes > Bacteria > Bacilli > Caryophanales)
Derived from the reference map by orthology, which does not show that the pathway is active here.
Only part of this genome's gene assignments is listed here.
Class: Metabolism > Metabolism of cofactors and vitamins

Reactions:
D-Ribose 5-phosphate + D-Glyceraldehyde 3-phosphate + L-Glutamine => Pyridoxal phosphate. D-Ribose 5-phosphate + D-Glyceraldehyde 3-phosphate + L-Glutamine <=> Pyridoxal phosphate + L-Glutamate + 3 H2O + Orthophosphate (R10089, EC 4.3.3.6). Catalysed by pyridoxal 5'-phosphate synthase pdxS subunit: pdxS (K9N56_00080).
